One subsystem of Path2Models BMID000000140854, a genome-scale metabolic model of Geobacter bemidjiensis (strain Bem / ATCC BAA-1014 / DSM 16622): 1 reaction and 2 genes.
The model assigns no subsystems; reactions are grouped by the KEGG pathway of their KEGG reaction, so a group may be only a fragment of its pathway. Arrows are two-way because the pipeline did not curate directions.

1. ATP:D-glucose 6-phosphotransferase, EC 2.7.1.1, 2.7.1.2
   H(+) + beta-D-glucose 6-phosphate(2-) + ADP <-> ATP + D-glucopyranose  (intracellular)
   Genes: Gbem_1326 or Gbem_2002

Subsystem: Butirosin and neomycin biosynthesis